One subsystem of Prevotella ruminicola (ewi-byte/CowmunityModel), a genome-scale metabolic model of an organism or community that the file does not name: 6 reactions and 5 genes.
The model file names no subsystems; reactions are grouped by the subsystem or pathway that their identifiers have in BiGG, VMH, KEGG or MetaCyc, so a group may be only a fragment of its pathway.

reaction | equation | compartment | EC | gene rule | PMID
5,10-methylenetetrahydrofolate:NADP+ oxidoreductase | NADP + 5-10-Methylenetetrahydrofolate <=> NADPH + 5-10-Methenyltetrahydrofolate | cytosol_0 | 1.5.1.5 | fig|81582.3.peg.324 and fig|81582.3.peg.324 | -
S Aminomethyldihydrolipoylprotein 6S tetrahydrofolate aminomethyltransferase ammonia forming | H2O + 5-10-Methenyltetrahydrofolate <=> H+ + 5-Formyltetrahydrofolate | cytosol_0 | 2.1.2.10 | fig|81582.3.peg.1044 | -
5-Formyltetrahydrofolate cyclo-ligase (ADP-forming) | ATP + 5-Formyltetrahydrofolate => ADP + Phosphate + 5-10-Methenyltetrahydrofolate | cytosol_0 | 6.3.3.2 | fig|81582.3.peg.2481 | -
5-Formyltetrahydrofolate:L-glutamate N-formiminotransferase | L-Glutamate + 5-Formyltetrahydrofolate <=> H+ + Tetrahydrofolate + N-Formyl-L-glutamate | cytosol_0 | 2.1.2.5 | fig|81582.3.peg.2264 | -
5,6,7,8-Tetrahydrofolate:NADP+ oxidoreductase | NADP + Tetrahydrofolate <=> NADPH + H+ + Dihydrofolate | cytosol_0 | 1.5.1.3 | fig|81582.3.peg.881 | -
Dihydrofolate:NADP+ oxidoreductase | NADP + Dihydrofolate <=> NADPH + H+ + Folate | cytosol_0 | 1.5.1.3 | fig|81582.3.peg.881 | -

Genes: fig|81582.3.peg.881, fig|81582.3.peg.324, fig|81582.3.peg.1044, fig|81582.3.peg.2481, fig|81582.3.peg.2264

Subsystem: One carbon pool by folate